Inositol phosphate metabolism in an organism or community that the file does not name
Subsystem of L_rhamnosus_GG (RLChang-Lab/iGR413-LGG), a genome-scale metabolic model of an organism or community that the file does not name. It holds 13 reactions and 10 genes.

1. 1D-chiro-Inositol + NAD+ <=> 1-Keto-D-chiro-inositol + NADH + H+ (R09951), EC 1.1.1.369
   NAD+ + 1D-chiro-Inositol ⇌ NADH + 1-Keto-D-chiro-inositol + H+  (cytoplasm)
   Genes: LGG_00267 or LGG_00266
   KEGG R09951

2. 1-Keto-D-chiro-inositol <=> 2,4,6/3,5-Pentahydroxycyclohexanone (R09952), EC 5.3.99.11
   1-Keto-D-chiro-inositol ⇌ 2-Inosose  (cytoplasm)
   Genes: LGG_00561
   KEGG R09952

3. 2-Inosose dehydratase (2INSD), EC 4.2.1.44
   2-Inosose → 3D-3,5/4-Trihydroxycyclohexane-1,2-dione + H2O  (cytoplasm)
   Genes: LGG_00268

4. 3D-3,5/4-Trihydroxycyclohexane-1,2-dione + H2O => 5-Deoxy-D-glucuronate (R08603), EC 3.7.1.22
   3D-3,5/4-Trihydroxycyclohexane-1,2-dione + H2O → H+ + 5-Deoxy-D-glucuronate  (cytoplasm)
   Genes: LGG_00265
   KEGG R08603

5. 5-Deoxy-D-glucuronate <=> 2-Deoxy-5-keto-D-gluconic acid (R08503), EC 5.3.1.30
   5-Deoxy-D-glucuronate ⇌ 2-Deoxy-5-keto-D-gluconic acid  (cytoplasm)
   Genes: LGG_00263
   KEGG R08503

6. 2-Deoxy-5-Keto-D-gluconate kinase (D5KGK), EC 2.7.1.92
   2-Deoxy-5-keto-D-gluconic acid + ATP → 2-Deoxy-5-keto-D-gluconic acid 6-phosphate + H+ + ADP  (cytoplasm)
   Genes: LGG_00264

7. 2-Deoxy-5-keto-D-gluconate 6-phosphate aldolase (D5KGPA), EC 4.1.2.29
   2-Deoxy-5-keto-D-gluconic acid 6-phosphate → Malonate semialdehyde + Dihydroxyacetone phosphate  (cytoplasm)
   Genes: LGG_00269

8. Triosephosphate isomerase (TPI), EC 5.3.1.1
   Glyceraldehyde 3-phosphate ⇌ Dihydroxyacetone phosphate  (cytoplasm)

9. Methylmalonate-semialdehyde dehydrogenase (malonic semialdehyde) (MMSAD3), EC 1.2.1.27
   NAD+ + CoA + Malonate semialdehyde → NADH + CO2 + Acetyl-CoA  (cytoplasm)
   Genes: LGG_00262

10. Inositol 2-dehydrogenase (INS2D), EC 1.1.1.18
   NAD+ + Myo-Inositol ⇌ NADH + 2-Inosose + H+  (cytoplasm)
   Genes: LGG_00266

11. 1D-myo-Inositol 3-phosphate phosphohydrolase (MI3PP), EC 3.1.3.25
   H2O + 1D-myo-Inositol 3-phosphate → Myo-Inositol + Phosphate  (cytoplasm)
   Genes: LGG_01326

12. 1D-myo-Inositol 4-phosphate phosphohydrolase (MI4PP), EC 3.1.3.25
   H2O + 1D-myo-Inositol 4-phosphate → Myo-Inositol + Phosphate  (cytoplasm)
   Genes: LGG_01326

13. Myo-inositol 1-phosphatase (MI1PP), EC 3.1.3.25
   1D-myo-Inositol 1-phosphate + H2O → Myo-Inositol + Phosphate  (cytoplasm)
   Genes: LGG_01326